Organism: Homo sapiens
Category: Metabolite Pathway / Metabolic

Summary:
A triglyceride (TG, triacylglycerol, TAG, or triacylglyceride) is an ester derived from glycerol and three fatty acids. Triglycerides are the main constituents of body fat in humans and other animals, as well as vegetable fat. They are also present in the blood to enable the bidirectional transference of adipose fat and blood glucose from the liver, and are a major component of human skin oils. (Wikipedia) De novo biosynthesis of triglycerides is also known as the phosphatidic acid pathway, and it is mainly associated with the liver and adipose tissue. All membrane-localized enzymes are coloured dark green in the image. First, dihydroxyacetone phosphate (or glycerone phosphate) from glycolysis is used by the cytosolic enzyme glycerol-3-phosphate dehydrogenase [NAD(+)] to synthesize sn-glycerol 3-phosphate. Second, the mitochondrial outer membrane enzyme glycerol-3-phosphate acyltransferase esterifies an acyl-group to the sn-1 position of sn-glycerol 3-phosphate to form 1-acyl-sn-glycerol 3-phosphate (lysophosphatidic acid or LPA). The next three steps are localized to the endoplasmic reticulum membrane. The enzyme 1-acyl-sn-glycerol-3-phosphate acyltransferase converts LPA into phosphatidic acid (1,2-diacyl-sn-glycerol 3-phosphate) by esterifying an acyl-group to the sn-2 position of the glycerol backbone. Next, magnesium-dependent phosphatidate phosphatase catalyzes the conversion of phosphatidic acid into diacylglycerol. Last, the enzyme diacylglycerol O-acyltransferase synthesizes triacylglycerol from diacylglycerol and a fatty acyl-CoA.

Reactions:
1. NADH + Dihydroxyacetone phosphate + Hydrogen Ion => NAD + Glycerol 3-phosphate; catalyst: Glycerol-3-phosphate dehydrogenase [NAD(+)], cytoplasmic (GPD1)
2. Pentadecanoyl-CoA + Glycerol 3-phosphate => Coenzyme A + LPA(15:0/0:0); catalyst: Glycerol-3-phosphate acyltransferase 1, mitochondrial (GPAM)
3. Osbondoyl-CoA + LPA(15:0/0:0) => Coenzyme A + PA(15:0/22:5(4Z,7Z,10Z,13Z,16Z)); catalyst: 1-acyl-sn-glycerol-3-phosphate acyltransferase alpha (AGPAT1)
4. Water + PA(15:0/22:5(4Z,7Z,10Z,13Z,16Z)) => DG(15:0/22:5(4Z,7Z,10Z,13Z,16Z)/0:0) + Phosphate; catalyst: Phosphatidate phosphatase LPIN1 (LPIN1)
5. DG(15:0/22:5(4Z,7Z,10Z,13Z,16Z)/0:0) + Adrenoyl-CoA => Coenzyme A + TG(15:0/22:5(4Z,7Z,10Z,13Z,16Z)/22:4(7Z,10Z,13Z,16Z)); catalyst: Diacylglycerol O-acyltransferase 1 (DGAT1)

Linked pathways:
Glycolysis via Dihydroxyacetone phosphate

Proteins:
Glycerol-3-phosphate acyltransferase 1, mitochondrial (GPAM, Q9HCL2); Glycerol-3-phosphate dehydrogenase [NAD(+)], cytoplasmic (GPD1, P21695); 1-acyl-sn-glycerol-3-phosphate acyltransferase alpha (AGPAT1, Q99943); Diacylglycerol O-acyltransferase 1 (DGAT1, O75907); Phosphatidate phosphatase LPIN1 (LPIN1, Q14693)

Metabolites:
Adrenoyl-CoA; Coenzyme A; DG(15:0/22:5(4Z,7Z,10Z,13Z,16Z)/0:0); Dihydroxyacetone phosphate; Glycerol 3-phosphate; Hydrogen Ion; LPA(15:0/0:0); NAD; NADH; Osbondoyl-CoA; PA(15:0/22:5(4Z,7Z,10Z,13Z,16Z)); Pentadecanoyl-CoA; Phosphate; TG(15:0/22:5(4Z,7Z,10Z,13Z,16Z)/22:4(7Z,10Z,13Z,16Z)); Water

References:
PMID 18238778, PMID 21873652, PMID 16214399, PMID 8944226, PMID 24549054, PMID 7772607, PMID 14702039, PMID 17974005

Pathway: De Novo Triacylglycerol Biosynthesis TG(15:0/22:5(4Z,7Z,10Z,13Z,16Z)/22:4(7Z,10Z,13Z,16Z)) (SMP0017450, PW018325)